A KEGG organism pathway
Organism: Corynebacterium diphtheriae 241 (Prokaryotes > Bacteria > Actinomycetota > Corynebacterium)
The steps and any description are KEGG's general ones. This genome's genes are matched to them by orthology.

## Reactions
- Hydrogen sulfide => L-Cysteine. O-Acetyl-L-serine + Hydrogen sulfide <=> L-Cysteine + Acetate (R00897, EC 2.5.1.47). Catalysed by cysteine synthase: cysK (CD241_1798).

This pathway is Sulfur cycle - Corynebacterium diphtheriae 241.
KEGG pathway cdp01320
Class: Pathway map

Sulfur is one of the six most common chemical elements CHNOPS that constitute living organisms. This map shows a biogeochemical cycle of sulfur compounds and how different microorganisms are responsible for chemical transformations under different environments including atmospheric, hydrospheric and lithospheric environments. Details of chemical reactions and responsible enzymes are shown in map00920 for Sulfur metabolism. Here chemical transformations are represented by KEGG modules, including sulfur reduction from elemental sulfur to hydrogen sulfide by sulfur-reducing bacteria and archaea, sulfide oxidation from hydrogen sulfide to elemental sulfur by sulfur-oxidizing phototrophs, sulfur oxidataion from thiosulfate to sulfate by sulfur-oxidizing chemotrophs, dissimilatory sulfate reduction by sulfate-reducing bacteria and archaea, and assimilatory sulfate reduction by both prokaryotes and eukaryotes excluding animals.

## Modules complete in this genome
- Cysteine biosynthesis, serine => cysteine (M00021)
